One subsystem of A_muciniphila_BAA835 (cumbof/muODE), a genome-scale metabolic model of an organism or community that the file does not name: 3 reactions and 1 gene.

1. Uridine ribohydrolase, EC 3.2.2.3
   H2O + Uridine <-> Uracil + D-Ribose  (cytosol)
   Genes: NC_010655_1_1406

2. Uridine ribohydrolase, EC 3.2.2.3
   H2O + Uridine <-> Uracil + beta-D-Ribofuranose  (cytosol)
   Genes: NC_010655_1_1406

3. Cytidine ribohydrolase, EC 3.2.2.3
   H2O + Cytidine <-> D-Ribose + Cytosine  (cytosol)
   Genes: NC_010655_1_1406

Subsystem: pyrimidine ribonucleosides salvage III